Cardiolipin Biosynthesis CL(15:0/15:0/a-17:0/21:0) (SMP0204518)

Organism: Homo sapiens
Category: Metabolic

Summary:
Cardiolipin (CL) is an important component of the inner mitochondrial membrane where it constitutes about 20% of the total lipid composition. It is essential for the optimal function of numerous enzymes that are involved in mitochondrial energy metabolism (Wikipedia). Cardiolipin biosynthesis occurs mainly in the mitochondria, but there also exists an alternative synthesis route for CDP-diacylglycerol that takes place in the endoplasmic reticulum. This second route may supplement this pathway. All membrane-localized enzymes are coloured dark green in the image. First, dihydroxyacetone phosphate (or glycerone phosphate) from glycolysis is used by the cytosolic enzyme glycerol-3-phosphate dehydrogenase [NAD(+)] to synthesize sn-glycerol 3-phosphate. Second, the mitochondrial outer membrane enzyme glycerol-3-phosphate acyltransferase esterifies an acyl-group to the sn-1 position of sn-glycerol 3-phosphate to form 1-acyl-sn-glycerol 3-phosphate (lysophosphatidic acid or LPA). Third, the enzyme 1-acyl-sn-glycerol-3-phosphate acyltransferase converts LPA into phosphatidic acid (PA or 1,2-diacyl-sn-glycerol 3-phosphate) by esterifying an acyl-group to the sn-2 position of the glycerol backbone. PA is then transferred to the inner mitochondrial membrane to continue cardiolipin synthesis. Fourth, magnesium-dependent phosphatidate cytidylyltransferase catalyzes the conversion of PA into CDP-diacylglycerol. Fifth, CDP-diacylglycerol--glycerol-3-phosphate 3-phosphatidyltransferase synthesizes phosphatidylglycerophosphate (PGP). Sixth, phosphatidylglycerophosphatase and protein-tyrosine phosphatase dephosphorylates PGP to form phosphatidylglycerol (PG). Last, cardiolipin synthase catalyzes the synthesis of cardiolipin by transferring a phosphatidyl group from a second CDP-diacylglycerol to PG. It requires a divalent metal cation cofactor.

References:
PMID 16678169, PMID 21173190, PMID 22409430, PMID 16460752, PMID 24549054, PMID 7772607, PMID 14702039, PMID 17974005